Alanine, aspartate and glutamate metabolism in an organism or community that the file does not name
Subsystem of W293_S158.asm1 (Gibbons-Lab/2023_cdiff_venturelli), a genome-scale metabolic model of an organism or community that the file does not name. It holds 6 reactions and 5 genes.
The model file names no subsystems; reactions are grouped by the subsystem or pathway that their identifiers have in BiGG, VMH, KEGG or MetaCyc, so a group may be only a fragment of its pathway.

1. 3-Aminopropanoate 2-oxoglutarate aminotransferase
   2-Oxoglutarate + Beta-Alanine ⇌ L-Glutamate + Malonate semialdehyde  (cytosol)
   Genes: W293_S158_k141_74_81

2. A4GA
   4-Aminobutanoate + Glyoxylate → Glycine + Succinic semialdehyde  (cytosol)
   Genes: W293_S158_k141_55_234

3. A4PA
   4-Aminobutanoate + Pyruvate → L-Alanine + Succinic semialdehyde  (cytosol)
   Genes: W293_S158_k141_55_234

4. Acetamidase, EC 3.5.1.4
   Acetamide + H2O → Acetate + Ammonium  (cytosol)
   Genes: W293_S158_k141_69_50

5. Aspartate 4-decarboxylase, EC 4.1.1.12
   L-Aspartate + H+ → L-Alanine + CO2  (cytosol)
   Genes: W293_S158_k141_55_216

6. Serine-pyruvate aminotransferase, EC 2.6.1.51
   Pyruvate + L-Serine → L-Alanine + Hydroxypyruvate  (cytosol)
   Genes: W293_S158_k141_44_40

Genes: W293_S158_k141_74_81, W293_S158_k141_55_234, W293_S158_k141_69_50, W293_S158_k141_55_216, W293_S158_k141_44_40